A KEGG organism pathway
Organism: Fructilactobacillus hinvesii (Prokaryotes > Bacteria > Bacilli > Fructilactobacillus)
Derived from the reference map by orthology, which does not show that the pathway is active here.

## Reaction sequence 1 (genes listed for only part of it)
1. IMP => Xanthosine 5'-phosphate. IMP + NAD+ + H2O <=> Xanthosine 5'-phosphate + NADH + H+ (R01130, EC 1.1.1.205). Catalysed by IMP dehydrogenase: M3M39_00765.
2. Xanthosine 5'-phosphate => GMP. ATP + Xanthosine 5'-phosphate + Ammonia <=> AMP + Diphosphate + GMP (R01230, EC 6.3.5.2). Catalysed by GMP synthase (glutamine-hydrolysing): guaA (M3M39_00770). Alternatively: ATP + Xanthosine 5'-phosphate + L-Glutamine + H2O <=> AMP + Diphosphate + GMP + L-Glutamate (R01231, EC 6.3.5.2). Catalysed by GMP synthase (glutamine-hydrolysing): guaA.
3. GMP <=> GDP. ATP + GMP <=> ADP + GDP (R00332, EC 2.7.4.8). Catalysed by guanylate kinase: M3M39_02655, gmk (M3M39_05375).
4. GDP <=> GTP. Reaction R00330. No gene is listed for this step.

## Reaction sequence 2 (genes listed for only part of it)
1. ADP => dADP. dADP + Thioredoxin disulfide + H2O <=> Thioredoxin + ADP (R02017, EC 1.17.4.1). Catalysed by ribonucleoside-diphosphate reductase alpha chain: nrdE (M3M39_06980); ribonucleoside-diphosphate reductase beta chain: nrdF (M3M39_06985).
2. dADP <=> dATP. Reaction R01137. No gene is listed for this step.
3. New starting compound: GDP => dGDP. dGDP + Thioredoxin disulfide + H2O <=> GDP + Thioredoxin (R02019, EC 1.17.4.1). Catalysed by ribonucleoside-diphosphate reductase alpha chain: nrdE; ribonucleoside-diphosphate reductase beta chain: nrdF.
4. dGDP <=> dGTP. Reaction R01857. No gene is listed for this step.
5. New starting compound: CDP => dCDP. dCDP + Thioredoxin disulfide + H2O <=> Thioredoxin + CDP (R02024, EC 1.17.4.1). Catalysed by ribonucleoside-diphosphate reductase alpha chain: nrdE; ribonucleoside-diphosphate reductase beta chain: nrdF.
6. dCDP <=> dCTP. Reaction R02326. No gene is listed for this step.
7. New starting compound: UDP <=> dUDP. dUDP + Thioredoxin disulfide + H2O <=> Thioredoxin + UDP (R02018, EC 1.17.4.1). Catalysed by ribonucleoside-diphosphate reductase alpha chain: nrdE; ribonucleoside-diphosphate reductase beta chain: nrdF.
8. dUDP <=> dUTP. Reaction R02331. No gene is listed for this step.

## Reaction sequence 3 (genes listed for only part of it)
1. UDP <=> dUDP. Reaction R02018 (nrdE, nrdF), as in step 7 of reaction sequence 2.
2. dUDP <=> dUTP. Reaction R02331. No gene is listed for this step.
3. dUTP => dUMP. dUTP + H2O <=> dUMP + Diphosphate (R02100, EC 3.6.1.23). Catalysed by dUTP diphosphatase: M3M39_07085.
4. dUMP => dTMP. dUMP + 5,10-Methylenetetrahydrofolate <=> Dihydrofolate + dTMP (R02101, EC 2.1.1.45). Catalysed by thymidylate synthase: M3M39_04660.
5. dTMP => dTDP. ATP + dTMP <=> ADP + dTDP (R02094, EC 2.7.4.9). Catalysed by dTMP kinase: tmk (M3M39_06930).
6. dTDP <=> dTTP. Reaction R02093. No gene is listed for this step.

## Reaction sequence 4 (genes listed for only part of it)
1. IMP => N6-(1,2-Dicarboxyethyl)-AMP. GTP + IMP + L-Aspartate <=> GDP + Orthophosphate + N6-(1,2-Dicarboxyethyl)-AMP (R01135, EC 6.3.4.4). Catalysed by adenylosuccinate synthase: M3M39_00435.
2. N6-(1,2-Dicarboxyethyl)-AMP => AMP. N6-(1,2-Dicarboxyethyl)-AMP <=> Fumarate + AMP (R01083, EC 4.3.2.2). Catalysed by adenylosuccinate lyase: purB (M3M39_00425).
3. AMP <=> ADP. ATP + AMP <=> 2 ADP (R00127, EC 2.7.4.3). Catalysed by adenylate kinase: M3M39_03095.
4. ADP <=> ATP. Reaction R00331. No gene is listed for this step.

## Reaction sequence 5 (genes listed for only part of it)
1. UMP <=> UDP. ATP + UMP <=> ADP + UDP (R00158, EC 2.7.4.22). Catalysed by uridylate kinase: pyrH (M3M39_04300).
2. UDP <=> UTP. Reaction R00156. No gene is listed for this step.
3. UTP => CTP. ATP + UTP + Ammonia <=> ADP + Orthophosphate + CTP (R00571, EC 6.3.4.2). Catalysed by CTP synthase: M3M39_07300. Alternatively: ATP + UTP + L-Glutamine + H2O <=> ADP + Orthophosphate + CTP + L-Glutamate (R00573, EC 6.3.4.2). Catalysed by CTP synthase: M3M39_07300.
4. CTP <=> CDP. Reaction R00570. No gene is listed for this step.

## Further reactions
Adenosine => Inosine. Adenosine + H2O <=> Inosine + Ammonia (R01560, EC 3.5.4.4). Catalysed by adenosine deaminase: add (M3M39_02640).
Adenine <=> AMP. AMP + Diphosphate <=> Adenine + 5-Phospho-alpha-D-ribose 1-diphosphate (R00190, EC 2.4.2.7). Catalysed by adenine phosphoribosyltransferase: M3M39_04095.
Hypoxanthine => IMP. IMP + Diphosphate <=> Hypoxanthine + 5-Phospho-alpha-D-ribose 1-diphosphate (R01132, EC 2.4.2.8). Catalysed by hypoxanthine phosphoribosyltransferase: hpt (M3M39_07215).
GMP => IMP. IMP + Ammonia + NADP+ <=> GMP + NADPH + H+ (R01134, EC 1.7.1.7). Catalysed by GMP reductase: M3M39_01225.
Guanine => GMP. GMP + Diphosphate <=> Guanine + 5-Phospho-alpha-D-ribose 1-diphosphate (R01229, EC 2.4.2.22, 2.4.2.8). Catalysed by hypoxanthine phosphoribosyltransferase: hpt; xanthine phosphoribosyltransferase: M3M39_02960.
dGMP <=> dGDP. ATP + dGMP <=> ADP + dGDP (R02090, EC 2.7.4.8). Catalysed by guanylate kinase: M3M39_02655, gmk.
Cytosine => Uracil. Cytosine + H2O <=> Uracil + Ammonia (R00974, EC 3.5.4.1). Catalysed by cytosine/creatinine deaminase: codA (M3M39_00420).
Uracil => UMP. UMP + Diphosphate <=> Uracil + 5-Phospho-alpha-D-ribose 1-diphosphate (R00966, EC 2.4.2.9). Catalysed by uracil phosphoribosyltransferase: upp (M3M39_06285); pyrimidine operon attenuation protein / uracil phosphoribosyltransferase: pyrR (M3M39_05135).
Uridine => UMP. ATP + Uridine <=> ADP + UMP (R00964, EC 2.7.1.48). Catalysed by uridine kinase: udk (M3M39_05500).
Uridine => UMP. GTP + Uridine <=> GDP + UMP (R00968, EC 2.7.1.48). Catalysed by uridine kinase: udk.
Cytidine => CMP. ATP + Cytidine <=> ADP + CMP (R00513, EC 2.7.1.48). Catalysed by uridine kinase: udk.
CMP <=> CDP. ATP + CMP <=> ADP + CDP (R00512, EC 2.7.4.25). Catalysed by CMP/dCMP kinase: cmk (M3M39_04625).
Cytidine => CMP. GTP + Cytidine <=> GDP + CMP (R00517, EC 2.7.1.48). Catalysed by uridine kinase: udk.
dCMP => dUMP. dCMP + H2O <=> dUMP + Ammonia (R01663, EC 3.5.4.12). Catalysed by dCMP deaminase: M3M39_04000.
dUMP => dUDP. ATP + dUMP <=> ADP + dUDP (R02098, EC 2.7.4.9). Catalysed by dTMP kinase: tmk.
Deoxyuridine => dUMP. ATP + Deoxyuridine <=> ADP + dUMP (R02099, EC 2.7.1.21). Catalysed by thymidine kinase: M3M39_06310.
dCMP <=> dCDP. ATP + dCMP <=> ADP + dCDP (R01665, EC 2.7.4.25). Catalysed by CMP/dCMP kinase: cmk.
Thymidine => dTMP. ATP + Thymidine <=> ADP + dTMP (R01567, EC 2.7.1.21). Catalysed by thymidine kinase: M3M39_06310.
Xanthine => Xanthosine 5'-phosphate. Xanthosine 5'-phosphate + Diphosphate <=> Xanthine + 5-Phospho-alpha-D-ribose 1-diphosphate (R02142, EC 2.4.2.22, 2.4.2.8). Catalysed by hypoxanthine phosphoribosyltransferase: hpt; xanthine phosphoribosyltransferase: M3M39_02960.
XTP => Xanthosine 5'-phosphate. XTP + H2O <=> Xanthosine 5'-phosphate + Diphosphate (R02720, EC 3.6.1.66). Catalysed by XTP/dITP diphosphohydrolase: M3M39_05970.
dITP => 2'-Deoxyinosine 5'-phosphate. dITP + H2O <=> 2'-Deoxyinosine 5'-phosphate + Diphosphate (R03531, EC 3.6.1.66). Catalysed by XTP/dITP diphosphohydrolase: M3M39_05970.
dAMP <=> dADP. ATP + dAMP <=> ADP + dADP (R01547, EC 2.7.4.3). Catalysed by adenylate kinase: M3M39_03095.
Deoxyadenosine => Deoxyinosine. Deoxyadenosine + H2O <=> Deoxyinosine + Ammonia (R02556, EC 3.5.4.4). Catalysed by adenosine deaminase: add.

The pathway described above: Nucleotide metabolism - Fructilactobacillus hinvesii
KEGG pathway fhin01232
Class: Pathway map
